Tryptophan metabolism - Zymomonas mobilis subsp. pomaceae ATCC 29192
KEGG pathway zmp00380
Organism: Zymomonas mobilis subsp. pomaceae ATCC 29192 (Prokaryotes > Bacteria > Alphaproteobacteria > Zymomonas)
The steps and any description are KEGG's general ones. This genome's genes are matched to them by orthology.
Class: Metabolism > Amino acid metabolism

[Reactions]
* 3-Hydroxyanthranilate => Cinnavalininate. 2 3-Hydroxyanthranilate + 4 Oxygen <=> Cinnavalininate + 2 Superoxide + 2 Hydrogen peroxide + 2 H+ (R02670, EC 1.11.1.6). Catalysed by catalase: Zymop_0349.
* 2-Oxoadipate => Glutaryl-CoA. 2-Oxoadipate + CoA + NAD+ <=> Glutaryl-CoA + CO2 + NADH + H+ (R01933, EC 1.2.1.-). Catalysed by dihydrolipoyl dehydrogenase: Zymop_0706.
